One subsystem of Path2Models BMID000000141576, a genome-scale metabolic model of Listeria monocytogenes serovar 1/2a (strain ATCC BAA-679 / EGD-e): 15 reactions and 15 genes.
The model assigns no subsystems; reactions are grouped by the KEGG pathway of their KEGG reaction, so a group may be only a fragment of its pathway. Arrows are two-way because the pipeline did not curate directions.

1. L-aspartate:oxygen oxidoreductase, EC 1.4.3.16
   H(+) + hydrogen peroxide + Iminoaspartate ⇌ dioxygen + L-aspartate(1-)  (intracellular)
   Genes: nadB or MetaCyc_LMO2023_MONOMER

2. L-aspartate:NADP+ oxidoreductase (deaminating), EC 1.4.1.21
   H(+) + H(+) + Iminoaspartate + NADPH ⇌ L-aspartate(1-) + NADP(+)  (intracellular)
   Genes: nadB

3. L-aspartate:NAD+ oxidoreductase (deaminating), EC 1.4.1.21
   H(+) + H(+) + NADH(2-) + Iminoaspartate ⇌ L-aspartate(1-) + NAD(+)  (intracellular)
   Genes: nadB

4. deamido-NAD+:ammonia ligase (AMP-forming), EC 6.3.1.5, 6.3.5.1
   H(+) + diphosphate(3-) + AMP + NAD(+) ⇌ NH4(+) + ATP + deamido-NAD(2-)  (intracellular)
   Genes: nadE or MetaCyc_LMO1093_MONOMER

5. ATP:nicotinamide-nucleotide adenylyltransferase, EC 2.7.7.1, 2.7.7.18
   H(+) + nicotinate beta-D-ribonucleotide + ATP ⇌ diphosphate(3-) + deamido-NAD(2-)  (intracellular)
   Genes: nadD or MetaCyc_LMO1488_MONOMER

6. Deamido-NAD+:L-glutamine amido-ligase (AMP-forming), EC 6.3.1.5, 6.3.5.1
   H2O + ATP + deamido-NAD(2-) + L-glutamine zwitterion ⇌ H(+) + diphosphate(3-) + AMP + NAD(+) + L-glutamate  (intracellular)
   Genes: nadE or MetaCyc_LMO1093_MONOMER

7. ATP:nicotinamide-nucleotide adenylyltransferase, EC 2.7.7.1, 2.7.7.18
   H(+) + ATP + beta-nicotinamide D-ribonucleotide ⇌ diphosphate(3-) + NAD(+)  (intracellular)
   Genes: nadD

8. ATP:NAD+ 2'-phosphotransferase, EC 2.7.1.23
   H(+) + NADP(+) + ADP ⇌ ATP + NAD(+)  (intracellular)
   Genes: ppnK or ppnK

9. NADPH:NAD+ oxidoreductase, EC 1.6.1.1, 1.6.1.2
   NADPH + NAD(+) ⇌ NADH(2-) + NADP(+)  (intracellular)
   Genes: ppnK or ppnK

10. Nicotinate-nucleotide:pyrophosphate phosphoribosyltransferase (carboxylating), EC 2.4.2.19
   2 H(+) + 5-phosphoribosyl diphosphate + quinolinate(2-) ⇌ diphosphate(3-) + CO(2) + nicotinate beta-D-ribonucleotide  (intracellular)
   Genes: nadC or MetaCyc_LMO2024_MONOMER

11. Nicotinate D-ribonucleotide:diphosphate phosphoribosyltransferase, EC 2.4.2.11
   H(+) + nicotinate + 5-phosphoribosyl diphosphate ⇌ diphosphate(3-) + nicotinate beta-D-ribonucleotide  (intracellular)
   Genes: lmo1092

12. Nicotinamide amidohydrolase, EC 3.5.1.19
   H2O + nicotinamide ⇌ NH4(+) + nicotinate  (intracellular)
   Genes: lmo2571

13. Nicotinate D-ribonucleoside:orthophosphate ribosyltransferase, EC 2.4.2.1
   H(+) + nicotinate + alpha-D-ribose 1-phosphate(2-) ⇌ beta-D-ribosylnicotinate + phosphate  (intracellular)
   Genes: deoD or pnp

14. glycerone phosphate:iminosuccinate alkyltransferase (cyclizing), EC 2.5.1.72
   Iminoaspartate + glycerone phosphate ⇌ 2 H2O + quinolinate(2-) + phosphate  (intracellular)
   Genes: nadA or MetaCyc_LMO2025_MONOMER

15. N-Ribosylnicotinamide:orthophosphate ribosyltransferase, EC 2.4.2.1
   H(+) + nicotinamide + alpha-D-ribose 1-phosphate(2-) ⇌ beta-nicotinamide D-riboside + phosphate  (intracellular)
   Genes: deoD or pnp

Subsystem: Nicotinate and nicotinamide metabolism